KBase model GCF_000800475.2: Lipopolysaccharide Biosynthesis / Recycling
Organism: Bifidobacterium pseudolongum PV8-2
10 reactions.
The model file names no subsystems; reactions are grouped by the subsystem or pathway that their identifiers have in BiGG, VMH, KEGG or MetaCyc, so a group may be only a fragment of its pathway.

1. LPS heptose kinase I (LPS core synthesis) (rxn08708_c0)
   ATP + heptosyl-heptosyl-kdo2-lipidA -> ADP + 4 H+ + phospho-heptosyl-heptosyl-kdo2-lipidA  (cytosol)

2. heptosyltransferase III (LPS core synthesis) (rxn08712_c0)
   ADP-L-glycero-D-manno-heptose + phospho-heptosyl-heptosyl-kdo2-lipidA -> ADP + heptosyl-phospho-heptosyl-heptosyl-kdo2-lipidA  (cytosol)

3. LPS heptose kinase II (LPS core synthesis) (rxn08709_c0)
   ATP + heptosyl-phospho-heptosyl-heptosyl-kdo2-lipidA -> ADP + H+ + phospho-heptosyl-phospho-heptosyl-heptosyl-kdo2-lipidA  (cytosol)

4. 3-deoxy-D-manno-octulosonic acid transferase III (LPS core biosynthesis) (rxn08954_c0)
   CMP-KDO + phospho-heptosyl-phospho-heptosyl-heptosyl-kdo2-lipidA -> CMP + H+ + kdo-phospho-heptosyl-phospho-heptosyl-heptosyl-kdo2-lipidA  (cytosol)

5. rhamnosyltransferase I (LPS core biosynthesis) (rxn09225_c0)
   4 H+ + dTDP-rhamnose + kdo-phospho-heptosyl-phospho-heptosyl-heptosyl-kdo2-lipidA -> dTDP + inner core oligosaccharide lipid A  (cytosol)

6. glucosyltransferase I (LPS core synthesis) (rxn08618_c0)
   UDP-glucose + inner core oligosaccharide lipid A -> UDP + 4 H+ + glucosyl-inner core oligosaccharide lipid A  (cytosol)

7. galactosyltransferase I (LPS core synthesis) (rxn08583_c0)
   UDP-glucose + glucosyl-inner core oligosaccharide lipid A -> UDP + galactosyl-glucosyl-inner core oligosaccharide lipid A  (cytosol)

8. glucosyltransferase II (LPS core synthesis) (rxn08619_c0)
   UDP-glucose + galactosyl-glucosyl-inner core oligosaccharide lipid A -> UDP + glucosyl-galactosyl-glucosyl-inner core oligosaccharide lipid A  (cytosol)

9. glucosyltransferase III (LPS core synthesis) (rxn08620_c0)
   UDP-glucose + glucosyl-galactosyl-glucosyl-inner core oligosaccharide lipid A -> UDP + glucosyl-glucosyl-galactosyl-glucosyl-inner core oligosaccharide lipid A  (cytosol)

10. heptosyltransferase IV (LPS core synthesis) (rxn08713_c0)
   ADP-L-glycero-D-manno-heptose + glucosyl-glucosyl-galactosyl-glucosyl-inner core oligosaccharide lipid A -> ADP + core oligosaccharide lipid A  (cytosol)